Purine catabolism in Staphylococcus aureus M1010
Subsystem of AGORA2 Staphylococcus aureus M1010, a genome-scale metabolic model of Staphylococcus aureus M1010, version 2.01. It holds 10 reactions and 9 genes.

1. 5aizc decarboxylase (5AIZCDC), EC 4.1.1.21
   5-amino-1-(5-phospho-D-ribosyl)imidazole-4-carboxylate + H+ -> 5-amino-1-(5-phospho-D-ribosyl)imidazole + CO2  (cytosol)
   Genes: (U53_RS06575 and U53_RS06580) or U53_RS06580 or U53_RS06575
   MetaNetX MNXR81638

2. adenosine hydrolase (ADNUC), EC 3.2.2.8
   Adenosine + H2O -> Adenine + D-ribose  (cytosol)
   Genes: U53_RS16170
   MetaNetX MNXR68287

3. Purine-Nucleoside Phosphorylase (Deoxyadenosine) (PUNP2), EC 2.4.2.1
   2-deoxyadenosine + phosphate <-> 2-Deoxy-D-ribose 1-phosphate + Adenine  (cytosol)
   Genes: U53_RS12200 or U53_RS15645
   Rhea 27745; KEGG R02557; MetaNetX MNXR103344

4. Purine-Nucleoside Phosphorylase (Deoxyguanosine) (PUNP4), EC 2.4.2.1, 2.4.2.4
   Deoxyguanosine + phosphate <-> 2-Deoxy-D-ribose 1-phosphate + Guanine  (cytosol)
   Genes: U53_RS12200 or U53_RS15645
   Rhea 27741; KEGG R01969; MetaNetX MNXR103346

5. Purine-Nucleoside Phosphorylase (Deoxyinosine) (PUNP6), EC 2.4.2.1, 2.4.2.4
   Deoxyinosine + phosphate <-> 2-Deoxy-D-ribose 1-phosphate + Hypoxanthine  (cytosol)
   Genes: U53_RS12200 or U53_RS15645
   Rhea 27753; KEGG R02748; MetaNetX MNXR103348

6. Purine-Nucleoside Phosphorylase (Inosine) (PUNP5), EC 2.4.2.1, 2.4.2.15
   Inosine + phosphate <-> Hypoxanthine + alpha-D-Ribose 1-phosphate  (cytosol)
   Genes: U53_RS12200 or U53_RS15645
   Rhea 27649; KEGG R01863; MetaNetX MNXR103347

7. Purine-Nucleoside Phosphorylase (Guanosine) (PUNP3), EC 2.4.2.1, 2.4.2.15
   Guanosine + phosphate <-> Guanine + alpha-D-Ribose 1-phosphate  (cytosol)
   Genes: U53_RS15645 or U53_RS12200
   Rhea 13236; KEGG R02147; MetaNetX MNXR103345

8. 5-Nucleotidase (IMP) (NTD11), EC 3.1.3.5, 3.1.3.99
   H2O + IMP -> Inosine + phosphate  (cytosol)
   Genes: U53_RS15145
   Rhea 27721; KEGG R01126; MetaNetX MNXR102030

9. xanthine phosphoribosyltransferase (XPPT), EC 2.4.2.22, 2.4.2.8
   5-Phospho-alpha-D-ribose 1-diphosphate + Xanthine -> Diphosphate + Xanthosine 5-phosphate  (cytosol)
   Genes: 1158708.3.2558.peg
   KEGG R02142; MetaNetX MNXR105243

10. Xanthine phosphoribosyltransferase, reversible (XPPTr), EC 2.4.2.22, 2.4.2.8
   Diphosphate + Xanthosine 5-phosphate <-> 5-Phospho-alpha-D-ribose 1-diphosphate + Xanthine  (cytosol)
   Genes: U53_RS17360 or U53_RS16865
   MetaNetX MNXR70076

Genes: U53_RS06575, U53_RS06580, U53_RS16170, U53_RS15145, U53_RS12200, U53_RS15645, 1158708.3.2558.peg, U53_RS17360, U53_RS16865